Flavonoid biosynthesis in Arabidopsis thaliana
Subsystem of Model Exported from COBRA Toolbox (LucianaMartins26/DielModels), a genome-scale metabolic model of Arabidopsis thaliana. It holds 47 reactions and 18 genes.

1. chalcone and stilbene synthase family protein, EC 2.3.1.74
   3 Malonyl-CoA + p-Coumaroyl-CoA → 3 CO2_c + 4 CoA_c + Isosalipurpol  (unknownCompartment3)
   Genes: LAP6 [AT1G02050] or TT4 [AT5G13930]

2. naringenin 3-dioxygenase / flavanone 3-hydroxylase (F3H), EC 1.14.11.9
   2-Oxoglutarate_c + Naringenin + Oxygen_c → CO2_c + Dihydrokaempferol + Succinate_c  (unknownCompartment3)
   Genes: F3H [AT3G51240]

3. dihydroflavonol 4-reductase (dihydrokaempferol 4-reductase) (DFR), EC 1.1.1.219
   Dihydrokaempferol + H+_c + NADPH → NADP+ + cis-3,4-Leucopelargonidin  (unknownCompartment3)
   Genes: DFR [AT5G42800]

4. leucoanthocyanidin dioxygenase, putative / anthocyanidin synthase, putative, EC 1.14.11.19
   2-Oxoglutarate_c + Oxygen_c + cis-3,4-Leucopelargonidin → CO2_c + 2 H2O_c + Pelargonidin + Succinate_c  (unknownCompartment3)
   Genes: AT4G22870 or LDOX [AT4G22880]

5. UDP-glucoronosyl/UDP-glucosyl transferase family protein, EC 2.4.1.115
   Pelargonidin + UDP-glucose → Pelargonidin 3-O-glucoside + UDP  (unknownCompartment3)

6. dihydroflavonol 4-reductase (dihydrokaempferol 4-reductase) family (BAN), EC 1.3.1.77
   2 NADP+ + Pelargonidin → (-)-Epiafzelechin + H+_c + 2 NADPH  (unknownCompartment3)
   Genes: BAN [AT1G61720]

7. cytochrome P450 75A5 / flavonoid 3'-monooxygenase / flavonoid 3'-hydroxylase (F3'H) (F3'5'H) (TT7), EC 1.14.13.88
   H+_c + NADPH + Naringenin + Oxygen_c → Eriodictyol + H2O_c + NADP+  (unknownCompartment3)

8. naringenin 3-dioxygenase / flavanone 3-hydroxylase (F3H), EC 1.14.11.9
   2-Oxoglutarate_c + Eriodictyol + Oxygen_c → CO2_c + Succinate_c + Taxifolin  (unknownCompartment3)
   Genes: F3H [AT3G51240]

9. flavonol synthase 1 (FLS1), EC 1.14.11.23
   2-Oxoglutarate_c + Oxygen_c + Taxifolin → CO2_c + H2O_c + Quercetin + Succinate_c  (unknownCompartment3)
   Genes: FLS1 [AT5G08640] or FLS3 [AT5G63590]

10. O-methyltransferase 1, EC 2.1.1.76
   Quercetin + S-Adenosyl-L-methionine → 3',4',5,7-Tetrahydroxy-3-methoxyflavone + S-Adenosyl-L-homocysteine  (unknownCompartment3)
   Genes: OMT1 [AT5G54160]

11. UDP-glucoronosyl/UDP-glucosyl transferase family protein, EC 2.4.1.91
   Quercetin + UDP-glucose → Quercetin 3-O-glucoside + UDP  (unknownCompartment3)
   Genes: UGT78D2 [AT5G17050]

12. dihydroflavonol 4-reductase (dihydrokaempferol 4-reductase) (DFR), EC 1.1.1.219
   NADPH + Taxifolin → Leucocyanidin + NADP+  (unknownCompartment3)
   Genes: DFR [AT5G42800]

13. leucoanthocyanidin dioxygenase, putative / anthocyanidin synthase, putative, EC 1.14.11.19
   2-Oxoglutarate_c + Leucocyanidin + Oxygen_c → CO2_c + Cyanidin + 2 H2O_c + Succinate_c  (unknownCompartment3)
   Genes: AT4G22870 or LDOX [AT4G22880]

14. UDP-glucoronosyl/UDP-glucosyl transferase family protein, EC 2.4.1.115
   Cyanidin + UDP-glucose → Cyanidin 3-O-glucoside + UDP  (unknownCompartment3)

15. dihydroflavonol 4-reductase (dihydrokaempferol 4-reductase) family (BAN), EC 1.3.1.77
   Cyanidin + 2 NADP+ → (-)-Epicatechin + H+_c + 2 NADPH  (unknownCompartment3)
   Genes: BAN [AT1G61720]

16. dihydroflavonol 4-reductase (dihydrokaempferol 4-reductase) (DFR), EC 1.1.1.234
   Eriodictyol + H+_c + NADPH → NADP+ + cis-3,4-leucopelargonidin:NADP+ 4-oxidoreductase; Luteoforol  (unknownCompartment3)

17. dihydroflavonol 4-reductase (dihydrokaempferol 4-reductase) (DFR), EC 1.1.1.219
   Dihydromyricetin + H+_c + NADPH → Leucodelphinidin + NADP+  (unknownCompartment3)
   Genes: DFR [AT5G42800]

18. leucoanthocyanidin dioxygenase, putative / anthocyanidin synthase, putative, EC 1.14.11.19
   2-Oxoglutarate_c + Leucodelphinidin + Oxygen_c → CO2_c + Delphinidin + 2 H2O_c + Succinate_c  (unknownCompartment3)
   Genes: AT4G22870 or LDOX [AT4G22880]

19. UDP-glucoronosyl/UDP-glucosyl transferase family protein, EC 2.4.1.115
   Delphinidin + UDP-glucose → Delphinidin 3-O-glucoside + UDP  (unknownCompartment3)

20. dihydroflavonol 4-reductase (dihydrokaempferol 4-reductase) family (BAN), EC 1.3.1.77
   Delphinidin + 2 NADP+ → (-)-Epigallocatechin + H+_c + 2 NADPH  (unknownCompartment3)
   Genes: BAN [AT1G61720]

21. cytochrome P450 75A5 / flavonoid 3'-monooxygenase / flavonoid 3'-hydroxylase (F3'H) (F3'5'H) (TT7), EC 1.14.13.21
   Apigenin + H+_c + NADPH + Oxygen_c → H2O_c + Luteolin + NADP+  (unknownCompartment3)
   Genes: TT7 [AT5G07990]

22. cytochrome P450 75A5 / flavonoid 3'-monooxygenase / flavonoid 3'-hydroxylase (F3'H) (F3'5'H) (TT7), EC 1.14.13.21
   H+_c + Kaempferol + NADPH + Oxygen_c → H2O_c + NADP+ + Quercetin  (unknownCompartment3)
   Genes: TT7 [AT5G07990]

23. dihydroflavonol 4-reductase (dihydrokaempferol 4-reductase) (DFR), EC 1.1.1.234
   H+_c + NADPH + Naringenin → Apiforol + NADP+  (unknownCompartment3)

24. TT7 (TRANSPARENT TESTA 7); flavonoid 3'-monooxygenase/ oxygen binding, EC 1.14.13.21
   H+_c + Liquiritigenin + NADPH + Oxygen_c → Butin + H2O_c + NADP+  (unknownCompartment3)
   Genes: TT7 [AT5G07990]

25. F3H (TRANSPARENT TESTA 6); naringenin 3-dioxygenase, EC 1.14.11.9
   2-Oxoglutarate_c + Butin + Oxygen_c → CO2_c + Fustin + Succinate_c  (unknownCompartment3)
   Genes: F3H [AT3G51240]

26. DFR (DIHYDROFLAVONOL 4-REDUCTASE); dihydrokaempferol 4-reductase, EC 1.1.1.219
   Fustin + H+_c + NADPH → Fisetinidol-4beta-ol + NADP+  (unknownCompartment3)
   Genes: DFR [AT5G42800]

27. TT7 (TRANSPARENT TESTA 7); flavonoid 3'-monooxygenase/ oxygen binding, EC 1.14.13.21
   Garbanzol + H+_c + NADPH + Oxygen_c → Fustin + H2O_c + NADP+  (unknownCompartment3)
   Genes: TT7 [AT5G07990]

28. DFR (DIHYDROFLAVONOL 4-REDUCTASE); dihydrokaempferol 4-reductase, EC 1.1.1.219
   Garbanzol + H+_c + NADPH → 5-Deoxyleucopelargonidin + NADP+  (unknownCompartment3)
   Genes: DFR [AT5G42800]

29. leucoanthocyanidin dioxygenase, putative / anthocyanidin synthase, putative, EC 1.14.11.19
   2-Oxoglutarate_c + Leucocyanidin + Oxygen_c → CO2_c + H2O_c + Succinate_c + Taxifolin  (unknownCompartment3)
   Genes: AT4G22870 or LDOX [AT4G22880]

30. leucoanthocyanidin dioxygenase, putative / anthocyanidin synthase, putative, EC 1.14.11.19
   2-Oxoglutarate_c + Oxygen_c + cis-3,4-Leucopelargonidin → CO2_c + Dihydrokaempferol + H2O_c + Succinate_c  (unknownCompartment3)
   Genes: AT4G22870 or LDOX [AT4G22880]

31. cytochrome P450 75A5 / flavonoid 3'-monooxygenase / flavonoid 3'-hydroxylase (F3'H) (F3'5'H) (TT7), EC 1.14.13.88
   Dihydrokaempferol + NADPH + Oxygen_c → H2O_c + NADP+ + Taxifolin  (unknownCompartment3)

32. flavonol synthase 1 (FLS1), EC 1.14.11.23
   2-Oxoglutarate_c + Dihydrokaempferol + Oxygen_c → CO2_c + H2O_c + Kaempferol + Succinate_c  (unknownCompartment3)
   Genes: FLS1 [AT5G08640] or FLS3 [AT5G63590]

33. O-methyltransferase 1, EC 2.1.1.76
   Kaempferol + S-Adenosyl-L-methionine → 3-Methoxyapigenin + S-Adenosyl-L-homocysteine  (unknownCompartment3)
   Genes: OMT1 [AT5G54160]

34. UDP-glucoronosyl/UDP-glucosyl transferase family protein, EC 2.4.1.91
   Kaempferol + UDP-glucose → Kaempferol 3-O-glucoside + UDP  (unknownCompartment3)
   Genes: UGT78D2 [AT5G17050]

35. chalcone-flavanone isomerase / chalcone isomerase (CHI), EC 5.5.1.6
   Naringenin → Isosalipurpol  (unknownCompartment3)
   Genes: TT5 [AT3G55120] or AT5G66220

36. naringenin 3-dioxygenase / flavanone 3-hydroxylase (F3H), EC 1.14.11.9
   2-Oxoglutarate_c + Oxygen_c + Pentahydroxyflavanone → CO2_c + Dihydromyricetin + Succinate_c  (unknownCompartment3)
   Genes: F3H [AT3G51240]

37. flavonol synthase 1 (FLS1), EC 1.14.11.23
   2-Oxoglutarate_c + Dihydromyricetin + Oxygen_c → CO2_c + H2O_c + Myricetin + Succinate_c  (unknownCompartment3)
   Genes: FLS1 [AT5G08640] or FLS3 [AT5G63590]

38. chalcone and stilbene synthase family protein, EC 1.3.1.-
   p-Coumaroyl-CoA → Isoliquiritigenin  (unknownCompartment3)
   Genes: AT1G74470 or AT1G75280 or CER10 [AT3G55360] or PRR2 [AT4G13660]

39. chalcone-flavanone isomerase / chalcone isomerase (CHI), EC 5.5.1.6
   Isoliquiritigenin ⇌ Liquiritigenin  (unknownCompartment3)
   Genes: TT5 [AT3G55120] or AT5G66220

40. F3H (TRANSPARENT TESTA 6); naringenin 3-dioxygenase, EC 1.14.11.9
   2-Oxoglutarate_c + Liquiritigenin + Oxygen_c → CO2_c + Garbanzol + Succinate_c  (unknownCompartment3)
   Genes: F3H [AT3G51240]

41. chalcone and stilbene synthase family protein, EC 2.3.1.74
   Cinnamoyl-CoA + 3 Malonyl-CoA → 3 CO2_c + 4 CoA_c + Pinocembrin chalcone  (unknownCompartment3)
   Genes: LAP6 [AT1G02050] or TT4 [AT5G13930]

42. A11/CFI/TT5 (TRANSPARENT TESTA 5); chalcone isomerase, EC 5.5.1.6
   Pinocembrin chalcone → Pinocembrin  (unknownCompartment3)
   Genes: TT5 [AT3G55120] or AT5G66220

43. F3H (TRANSPARENT TESTA 6); naringenin 3-dioxygenase, EC 1.14.11.9
   2-Oxoglutarate_c + Oxygen_c + Pinocembrin → CO2_c + Pinobanksin + Succinate_c  (unknownCompartment3)
   Genes: F3H [AT3G51240]

44. FLS (FLAVONOL SYNTHASE), EC 1.14.11.23
   2-Oxoglutarate_c + Oxygen_c + Pinobanksin → CO2_c + Galangin + H2O_c + Succinate_c  (unknownCompartment3)
   Genes: FLS1 [AT5G08640] or FLS3 [AT5G63590]

45. chalcone and stilbene synthase family protein, EC 2.3.1.74
   Caffeoyl-CoA + 3 Malonyl-CoA → 3 CO2_c + 4 CoA_c + Eriodictyol chalcone  (unknownCompartment3)
   Genes: LAP6 [AT1G02050] or TT4 [AT5G13930]

46. chalcone and stilbene synthase family protein, EC 2.3.1.74
   Feruloyl-CoA + 3 Malonyl-CoA → 3 CO2_c + 4 CoA_c + Homoeriodictyol chalcone  (unknownCompartment3)
   Genes: LAP6 [AT1G02050] or TT4 [AT5G13930]

47. A11/CFI/TT5 (TRANSPARENT TESTA 5); chalcone isomerase, EC 5.5.1.6
   Butein → Butin  (unknownCompartment3)
   Genes: TT5 [AT3G55120] or AT5G66220

Genes: LAP6, TT4, OMT1, UGT78D2, FLS1, FLS3, F3H, TT5, AT5G66220, DFR, AT4G22870, LDOX, TT7, BAN, AT1G74470, AT1G75280, CER10, PRR2